Folate biosynthesis - Streptococcus thermophilus ASCC 1275
KEGG pathway sthe00790
Organism: Streptococcus thermophilus ASCC 1275 (Prokaryotes > Bacteria > Bacilli > Streptococcus)
The steps and any description are KEGG's general ones. This genome's genes are matched to them by orthology.
Only part of this genome's gene assignments is listed here.
Class: Metabolism > Metabolism of cofactors and vitamins

PreQ1 biosynthesis, GTP => 7-Aminomethyl-7-deazaguanine (module M00988, complete in this genome)
1) GTP => Formamidopyrimidine nucleoside triphosphate. GTP + H2O <=> Formamidopyrimidine nucleoside triphosphate (R00428, EC 3.5.4.16). Catalysed by GTP cyclohydrolase IA: T303_08540.
2) Formamidopyrimidine nucleoside triphosphate => 2,5-Diaminopyrimidine nucleoside triphosphate. Formamidopyrimidine nucleoside triphosphate + H2O <=> 2,5-Diaminopyrimidine nucleoside triphosphate + Formate (R05046, EC 3.5.4.16). Catalysed by GTP cyclohydrolase IA: T303_08540.
3) 2,5-Diaminopyrimidine nucleoside triphosphate <=> 2,5-Diamino-6-(5'-triphosphoryl-3',4'-trihydroxy-2'-oxopentyl)-amino-4-oxopyrimidine (R05048, EC 3.5.4.16). Catalysed by GTP cyclohydrolase IA: T303_08540.
4) 2,5-Diamino-6-(5'-triphosphoryl-3',4'-trihydroxy-2'-oxopentyl)-amino-4-oxopyrimidine => 7,8-Dihydroneopterin 3'-triphosphate. 7,8-Dihydroneopterin 3'-triphosphate + H2O <=> 2,5-Diamino-6-(5'-triphosphoryl-3',4'-trihydroxy-2'-oxopentyl)-amino-4-oxopyrimidine (R04639, EC 3.5.4.16). Catalysed by GTP cyclohydrolase IA: T303_08540.
5) 7,8-Dihydroneopterin 3'-triphosphate => 6-Carboxy-5,6,7,8-tetrahydropterin. 7,8-Dihydroneopterin 3'-triphosphate + H2O <=> 6-Carboxy-5,6,7,8-tetrahydropterin + Acetaldehyde + Triphosphate (R09959, EC 4.1.2.50). Catalysed by 6-pyruvoyltetrahydropterin/6-carboxytetrahydropterin synthase: T303_05320.
6) 6-Carboxy-5,6,7,8-tetrahydropterin => 7-Carboxy-7-carbaguanine. 6-Carboxy-5,6,7,8-tetrahydropterin <=> 7-Carboxy-7-carbaguanine + Ammonia (R10002, EC 4.3.99.3). Catalysed by 7-carboxy-7-deazaguanine synthase: T303_05325.
7) 7-Carboxy-7-carbaguanine => 7-Cyano-7-carbaguanine. 2 ATP + Ammonia + 7-Carboxy-7-carbaguanine <=> 2 AMP + 2 Diphosphate + 7-Cyano-7-carbaguanine (R09978, EC 6.3.4.20). Catalysed by 7-cyano-7-deazaguanine synthase: T303_05315.
8) 7-Cyano-7-carbaguanine => 7-Aminomethyl-7-carbaguanine. 7-Aminomethyl-7-carbaguanine + 2 NADP+ <=> 7-Cyano-7-carbaguanine + 2 NADPH + 2 H+ (R07605, EC 1.7.1.13). Catalysed by 7-cyano-7-deazaguanine reductase: T303_05330.

Tetrahydrofolate biosynthesis, GTP => THF (module M00126, partly present)
1) GTP => Formamidopyrimidine nucleoside triphosphate. Reaction R00428 (T303_08540), as in step 1 of module M00988.
2) Formamidopyrimidine nucleoside triphosphate => 2,5-Diaminopyrimidine nucleoside triphosphate. Reaction R05046 (T303_08540), as in step 2 of module M00988.
3) 2,5-Diaminopyrimidine nucleoside triphosphate => 2,5-Diamino-6-(5'-triphosphoryl-3',4'-trihydroxy-2'-oxopentyl)-amino-4-oxopyrimidine. Reaction R05048 (T303_08540), as in step 3 of module M00988.
4) 2,5-Diamino-6-(5'-triphosphoryl-3',4'-trihydroxy-2'-oxopentyl)-amino-4-oxopyrimidine => 7,8-Dihydroneopterin 3'-triphosphate. Reaction R04639 (T303_08540), as in step 4 of module M00988.
5) 7,8-Dihydroneopterin 3'-triphosphate => Dihydroneopterin phosphate. Reaction R04638.
6) Dihydroneopterin phosphate => 7,8-Dihydroneopterin. Reaction R04621.
7) 7,8-Dihydroneopterin => 6-(Hydroxymethyl)-7,8-dihydropterin. 7,8-Dihydroneopterin <=> Glycolaldehyde + 6-(Hydroxymethyl)-7,8-dihydropterin (R03504, EC 4.1.2.25). Catalysed by 7,8-dihydroneopterin aldolase/epimerase/oxygenase: T303_08525.
8) 6-(Hydroxymethyl)-7,8-dihydropterin => 6-Hydroxymethyl-7,8-dihydropterin diphosphate. ATP + 6-(Hydroxymethyl)-7,8-dihydropterin <=> AMP + 6-Hydroxymethyl-7,8-dihydropterin diphosphate (R03503, EC 2.7.6.3). Catalysed by 2-amino-4-hydroxy-6-hydroxymethyldihydropteridine diphosphokinase: T303_08520.
9) From the product of step 7: 6-(Hydroxymethyl)-7,8-dihydropterin => Dihydropteroate. 6-(Hydroxymethyl)-7,8-dihydropterin + 4-Aminobenzoate <=> Dihydropteroate + H2O (R03066, EC 2.5.1.15). Catalysed by dihydropteroate synthase: T303_08535.
10) From the product of step 8: 6-Hydroxymethyl-7,8-dihydropterin diphosphate => Dihydropteroate. 6-Hydroxymethyl-7,8-dihydropterin diphosphate + 4-Aminobenzoate <=> Diphosphate + Dihydropteroate (R03067, EC 2.5.1.15). Catalysed by dihydropteroate synthase: T303_08535.
11) Dihydropteroate => Dihydrofolate. ATP + Dihydropteroate + L-Glutamate <=> ADP + Orthophosphate + Dihydrofolate (R02237, EC 6.3.2.12, 6.3.2.17). Catalysed by dihydrofolate synthase / folylpolyglutamate synthase: T303_03170.
12) Dihydrofolate <=> Tetrahydrofolate. Tetrahydrofolate + NAD+ <=> Dihydrofolate + NADH + H+ (R00936, EC 1.5.1.3). Catalysed by dihydrofolate reductase: T303_04050. Alternatively: Tetrahydrofolate + NADP+ <=> Dihydrofolate + NADPH + H+ (R00939, EC 1.5.1.3). Catalysed by dihydrofolate reductase: T303_04050.

Further reactions
  7,8-Dihydroneopterin 3'-triphosphate => 6-Pyruvoyltetrahydropterin. 7,8-Dihydroneopterin 3'-triphosphate <=> 6-Pyruvoyltetrahydropterin + Triphosphate (R04286, EC 4.2.3.12). Catalysed by 6-pyruvoyltetrahydropterin/6-carboxytetrahydropterin synthase: T303_05320.
  7,8-Dihydroneopterin => 7,8-Dihydroxanthopterin. 7,8-Dihydroneopterin + Oxygen <=> 7,8-Dihydroxanthopterin + Formate + Glycolaldehyde (R11037, EC 1.13.11.81). Catalysed by 7,8-dihydroneopterin aldolase/epimerase/oxygenase: T303_08525.
  7,8-Dihydroneopterin <=> 7,8-Dihydromonapterin (R11073, EC 5.1.99.8). Catalysed by 7,8-dihydroneopterin aldolase/epimerase/oxygenase: T303_08525.
  Dihydrofolate <=> Folate. Dihydrofolate + NAD+ <=> Folate + NADH + H+ (R02235, EC 1.5.1.3). Catalysed by dihydrofolate reductase: T303_04050.
  Folate => Tetrahydrofolate. Tetrahydrofolate + 2 NAD+ <=> Folate + 2 NADH + 2 H+ (R00937, EC 1.5.1.3). Catalysed by dihydrofolate reductase: T303_04050.
  Tetrahydrofolate <=> THF-L-glutamate. ATP + Tetrahydrofolate + L-Glutamate <=> ADP + Orthophosphate + THF-L-glutamate (R00942, EC 6.3.2.17). Catalysed by dihydrofolate synthase / folylpolyglutamate synthase: T303_03170.
  Folate => Tetrahydrofolate. Tetrahydrofolate + 2 NADP+ <=> Folate + 2 NADPH + 2 H+ (R00940, EC 1.5.1.3). Catalysed by dihydrofolate reductase: T303_04050.
  Dihydrofolate <=> Folate. Dihydrofolate + NADP+ <=> Folate + NADPH + H+ (R02236, EC 1.5.1.3). Catalysed by dihydrofolate reductase: T303_04050.
  7,8-Dihydrobiopterin => Tetrahydrobiopterin. Tetrahydrobiopterin + NADP+ <=> 7,8-Dihydrobiopterin + NADPH + H+ (R11765, EC 1.5.1.3). Catalysed by dihydrofolate reductase: T303_04050.
  Chorismate => 4-Amino-4-deoxychorismate. Chorismate + L-Glutamine <=> 4-Amino-4-deoxychorismate + L-Glutamate (R01716, EC 2.6.1.85). Catalysed by para-aminobenzoate synthetase / 4-amino-4-deoxychorismate lyase: T303_05045.
  4-Amino-4-deoxychorismate => 4-Aminobenzoate. 4-Amino-4-deoxychorismate <=> 4-Aminobenzoate + Pyruvate (R05553, EC 4.1.3.38). Catalysed by para-aminobenzoate synthetase / 4-amino-4-deoxychorismate lyase: T303_05045.
  THF-polyglutamate <=> THF-polyglutamate. ATP + THF-polyglutamate(n) + L-Glutamate <=> ADP + Orthophosphate + THF-polyglutamate(n+1) (R04241, EC 6.3.2.17). Catalysed by dihydrofolate synthase / folylpolyglutamate synthase: T303_03170.

Modules complete in this genome
  PreQ1 biosynthesis, GTP => 7-Aminomethyl-7-deazaguanine (M00988)
